P2_A11 (Mvgnu/glyclact): Heavy Metal Tolerance
Organism: an organism or community that the file does not name
5 reactions and 2 genes.
The model file names no subsystems; reactions are grouped by the subsystem or pathway that their identifiers have in BiGG, VMH, KEGG or MetaCyc, so a group may be only a fragment of its pathway.

reaction | equation | compartment | EC | gene rule | PMID
ASO3t2pp: Arsenite transporter via proton antiport  periplasm | Arsenite [cytosol] + H+ [periplasm] -> Arsenite [periplasm] + H+ [cytosol] | several | - | BBACCPMK_03105 | -
CD2t5: Cadmium  Cd2  transport out via proton antiport  cytosolexternal | Cadmium [cytosol] + H+ [periplasm] -> Cadmium [extracellular space] + H+ [cytosol] | several | - | BBACCPMK_02465 | -
CD2t6: Cadmium  Cd2  transport out via proton antiport  periplasmexternal | Cadmium [periplasm] + H+ [periplasm] -> Cadmium [extracellular space] + H+ [cytosol] | several | - | BBACCPMK_02465 | -
ZN2t5: Zinc  Zn2  transport out via proton antiport  cytosolexternal | H+ [periplasm] + Zinc [cytosol] -> H+ [cytosol] + Zinc [extracellular space] | several | - | BBACCPMK_02465 | -
ZN2t6: Zinc  Zn2  transport out via proton antiport  periplasmexternal | H+ [periplasm] + Zinc [periplasm] -> H+ [cytosol] + Zinc [extracellular space] | several | - | BBACCPMK_02465 | -

Genes: BBACCPMK_03105, BBACCPMK_02465